Nucleotide interconversion in Salmonella enterica subsp enterica serovar Montevideo str 42N
Subsystem of AGORA2 Salmonella enterica subsp enterica serovar Montevideo str 42N, a genome-scale metabolic model of Salmonella enterica subsp enterica serovar Montevideo str 42N, version 2.01. It holds 86 reactions and 72 genes.

1. 2,3-Cyclic UMP 3-nucleotidohydrolase, EC 3.1.4.16
   2,3-cyclic UMP(1-) + H2O => 3-UMP(2-) + H+  (cytosol)
   Genes: WP_000589403.1 or SEEM42N_RS42900 or SEEM42N_RS47350

2. 2,3-Cyclic CMP 3-nucleotidohydrolase, EC 3.1.4.16
   2,3-Cyclic CMP + H2O => 3-cmp + H+  (cytosol)
   Genes: WP_000589403.1 or SEEM42N_RS42900 or SEEM42N_RS47350

3. 2,3-Cyclic AMP 3-nucleotidohydrolase, EC 3.1.4.16
   2,3-Cyclic AMP + H2O => 3-AMP(2-) + H+  (cytosol)
   Genes: SEEM42N_RS42900 or WP_000589403.1 or SEEM42N_RS47350

4. 2,3-Cyclic GMP 3-nucleotidohydrolase, EC 3.1.4.16
   2,3-Cyclic GMP + H2O => 3-GMP + H+  (cytosol)
   Genes: WP_000589403.1 or SEEM42N_RS47350 or SEEM42N_RS42900

5. Adenylate Kinase, EC 2.7.4.3
   AMP + ATP <=> 2 ADP  (cytosol)
   Genes: 763921.3.342_17.peg

6. Adentylate Kinase (GTP), EC 2.7.4.10, 2.7.4.4
   AMP + GTP <=> ADP + GDP  (cytosol)
   Genes: 763921.3.342_17.peg

7. Adenylate Cyclase, EC 4.6.1.1
   ATP => 3,5-cyclic AMP(1-) + Diphosphate  (cytosol)
   Genes: (SEEM42N_RS26210 or WP_000281719.1 or SEEM42N_RS37500) or (SEEM42N_RS37500 or SEEM42N_RS26210 or WP_000281719.1)

8. 3, 5-Cyclic-Nucleotide Phosphodiesterase, EC 3.1.4.17, 3.1.4.53
   3,5-cyclic AMP(1-) + H2O => AMP + H+  (cytosol)
   Genes: SEEM42N_RS26305

9. ADPribose Diphosphatase, EC 3.6.1.13
   ADPribose + H2O => AMP + 2 H+ + alpha-D-Ribose 5-phosphate  (cytosol)
   Genes: SEEM42N_RS26295

10. AMP nucleosidase, EC 3.2.2.4
   AMP + H2O => Adenine + alpha-D-Ribose 5-phosphate  (cytosol)
   Genes: WP_000428191.1 or SEEM42N_RS38620

11. Purine-Nucleoside Phosphorylase (Adenosine), EC 2.4.2.1
   Adenosine + phosphate <=> Adenine + alpha-D-Ribose 1-phosphate  (cytosol)
   Genes: SEEM42N_RS28440 or SEEM42N_RS36065 or (WP_001119754.1 or WP_000224864.1)

12. Purine-Nucleoside Phosphorylase (Xanthosine), EC 2.4.2.-, 2.4.2.1
   phosphate + xanthosine <=> alpha-D-Ribose 1-phosphate + Xanthine  (cytosol)
   Genes: SEEM42N_RS28440 or SEEM42N_RS36065 or (WP_001119754.1 or WP_000224864.1)

13. Ap4A hydrolase, EC 3.6.1.41
   P(1),P(4)-bis(5-adenosyl) tetraphosphate(4-) + H2O => 2 ADP + 2 H+  (cytosol)
   Genes: SEEM42N_RS45375

14. 3, 5-Bisphosphate Nucleotidase, EC 3.1.3.7, 3.1.3.97
   H2O + adenosine 3,5-bismonophosphate(4-) => AMP + phosphate  (cytosol)
   Genes: SEEM42N_RS42905 or WP_001241923.1

15. 3,5-Cyclic-nucleotide 5-nucleotidohydrolase
   3,5-Cyclic nucleotide + H2O <=> Nucleoside 5-phosphate  (cytosol)
   Genes: SEEM42N_RS26305

16. ATPcytidine 5-Phosphotransferase, EC 2.7.1.213, 2.7.1.48
   ATP + Cytidine => ADP + CMP + H+  (cytosol)
   Genes: SEEM42N_RS36385 or WP_000132082.1 or (SEEM42N_RS32365 or WP_000806772.1)

17. cytidine kinase (GTP), EC 2.7.1.213, 2.7.1.48
   Cytidine + GTP => CMP + GDP + H+  (cytosol)
   Genes: SEEM42N_RS36385 or WP_000132082.1 or (WP_000806772.1 or SEEM42N_RS32365)

18. Cytidylate Kinase (CMP), EC 2.7.4.14, 2.7.4.25
   ATP + CMP <=> ADP + CDP  (cytosol)
   Genes: SEEM42N_RS32885 or WP_000125007.1

19. adenylate kinase (CTP)
   AMP + CTP <=> ADP + CDP  (cytosol)
   Genes: 763921.3.342_17.peg

20. Nucleoside-Diphosphate Kinase (ATP:CDP), EC 2.7.4.6
   ATP + CDP <=> ADP + CTP  (cytosol)
   Genes: SEEM42N_RS35540 or WP_000963846.1

21. dCTP deaminase, EC 3.5.4.13
   CTP + H2O + H+ => Ammonium + UTP  (cytosol)
   Genes: SEEM42N_RS36380 or WP_001234783.1

22. CTP Synthase (NH3), EC 6.3.4.2
   ATP + Ammonium + UTP => ADP + CTP + 2 H+ + phosphate  (cytosol)
   Genes: SEEM42N_RS32485 or (SEEM42N_RS26910 or WP_000207647.1)

23. ribonucleoside-triphosphate reductase (CTP), EC 1.17.4.2
   CTP + Reduced thioredoxin => dCTP + H2O + Oxidized thioredoxin  (cytosol)
   Genes: SEEM42N_RS43045

24. adenylate kinase (dCTP)
   AMP + dCTP <=> ADP + dCDP  (cytosol)
   Genes: 763921.3.342_17.peg

25. Cytidylate Kinase (dCMP), EC 2.7.4.13, 2.7.4.14, 2.7.4.25
   ATP + dCMP <=> ADP + dCDP  (cytosol)
   Genes: WP_000125007.1 or SEEM42N_RS32885

26. Nucleoside-Diphosphate Kinase (ATP:dCDP), EC 2.7.4.6
   ATP + dCDP <=> ADP + dCTP  (cytosol)
   Genes: SEEM42N_RS35540 or WP_000963846.1

27. dCTP deaminase, EC 3.5.4.13
   dCTP + H2O + H+ => dUTP + Ammonium  (cytosol)
   Genes: SEEM42N_RS36380 or WP_001234783.1

28. adenylate kinase (dUTP)
   AMP + dUTP <=> ADP + dUDP  (cytosol)
   Genes: 763921.3.342_17.peg

29. Nucleoside-Diphosphate Kinase (ATP:dUDP), EC 2.7.4.6
   ATP + dUDP <=> ADP + dUTP  (cytosol)
   Genes: SEEM42N_RS35540 or WP_000963846.1

30. ATP:dUMP Phosphotransferase, EC 3.2.1.18
   ATP + dUMP <=> ADP + dUDP  (cytosol)
   Genes: SEEM42N_RS38095 or WP_000046966.1

31. UTPcytidine 5-phosphotransferase, EC 2.7.1.48
   Cytidine + UTP => CMP + H+ + UDP  (cytosol)
   Genes: SEEM42N_RS36385 or WP_000132082.1 or (SEEM42N_RS32365 or WP_000806772.1)

32. Nucleoside-Diphosphate Kinase (ATP:UDP), EC 2.7.4.6
   ATP + UDP <=> ADP + UTP  (cytosol)
   Genes: 763921.3.2417_16.peg

33. ribonucleoside-triphosphate reductase (UTP), EC 1.17.4.2
   Reduced thioredoxin + UTP => dUTP + H2O + Oxidized thioredoxin  (cytosol)
   Genes: SEEM42N_RS43045

34. Uridine triphosphate:AMP phosphotransferase, EC 2.7.4.10
   AMP + UTP <=> ADP + UDP  (cytosol)
   Genes: 763921.3.342_17.peg

35. Ribonucleoside-Diphosphate Reductase (CDP), EC 1.17.4.1
   CDP + Reduced thioredoxin => dCDP + H2O + Oxidized thioredoxin  (cytosol)
   Genes: SEEM42N_RS25070 or (SEEM42N_RS40445 and SEEM42N_RS40455 and SEEM42N_RS40450) or SEEM42N_RS25075

36. Deoxyguanylate Kinase (dGMP:ATP), EC 2.7.4.12, 2.7.4.13, 2.7.4.8
   ATP + dGMP <=> ADP + dGDP  (cytosol)
   Genes: (SEEM42N_RS38095 or WP_000046966.1) or (WP_000046966.1 or SEEM42N_RS38095)

37. adenylate kinase (dGTP)
   AMP + dGTP <=> ADP + dGDP  (cytosol)
   Genes: 763921.3.342_17.peg

38. Nucleoside-Diphosphate Kinase (ATP:dGDP), EC 2.7.4.6
   ATP + dGDP <=> ADP + dGTP  (cytosol)
   Genes: SEEM42N_RS35540 or WP_000963846.1

39. Nucleoside triphosphate tripolyhydrolase, EC 3.1.5.1
   dGTP + H2O => Deoxyguanosine + triphosphate(5-)  (cytosol)
   Genes: WP_000146450.1

40. adenylate kinase (Inorganic triphosphate), EC 2.7.4.3
   AMP + triphosphate(5-) <=> ADP + Diphosphate  (cytosol)
   Genes: SEEM42N_RS25765 or WP_001220239.1

41. Deoxyuridine Kinase (ATP:Deoxyuridine), EC 2.7.1.145, 2.7.1.21
   ATP + Deoxyuridine => ADP + dUMP + H+  (cytosol)
   Genes: (SEEM42N_RS30625 or WP_000068097.1) or WP_001173661.1

42. Thymidylate Synthase, EC 2.1.1.45
   dUMP + 5,10-Methylenetetrahydrofolate => 7,8-Dihydrofolate + dTMP  (cytosol)
   Genes: 763921.3.1722_20.peg

43. DTMP Kinase, EC 2.7.4.12, 2.7.4.13, 2.7.4.9
   ATP + dTMP => ADP + dTDP  (cytosol)
   Genes: SEEM42N_RS28040 or WP_000535399.1

44. adenylate kinase (dTTP)
   AMP + dTTP <=> ADP + dTDP  (cytosol)
   Genes: 763921.3.342_17.peg

45. Nucleoside-Diphosphate Kinase (ATP:dTDP), EC 2.7.4.6
   ATP + dTDP <=> ADP + dTTP  (cytosol)
   Genes: SEEM42N_RS35540 or WP_000963846.1

46. Deoxyuridine Phosphorylase, EC 2.4.2.1, 2.4.2.2, 2.4.2.3, 2.4.2.4
   Deoxyuridine + phosphate <=> 2-Deoxy-D-ribose 1-phosphate + uracil  (cytosol)
   Genes: SEEM42N_RS28440 or (WP_001119754.1 or WP_000224864.1)

47. guanosine-5-triphosphate,3-diphosphate diphosphatase, EC 3.6.1.40
   Guanosine 3-diphosphate 5-triphosphate + H2O => H+ + phosphate + Guanosine 3,5-bis(diphosphate)  (cytosol)
   Genes: SEEM42N_RS37370 or WP_001089447.1

48. guanosine-3,5-bis(diphosphate) 3-diphosphatase, EC 3.1.7.2
   H2O + Guanosine 3,5-bis(diphosphate) => GDP + Diphosphate  (cytosol)
   Genes: SEEM42N_RS32470 or SEEM42N_RS38085

49. GTP:GTP guanylyltransferase
   2 GTP + H+ <=> Bis(5-guanosyl) tetraphosphate/GppppG + Diphosphate  (cytosol)
   Genes: WP_000353754.1

50. Inosine hydrolase, EC 3.2.2.8
   H2O + Inosine => Hypoxanthine + D-ribose  (cytosol)
   Genes: SEEM42N_RS28815 or WP_001114518.1

51. Nucleoside-Diphosphate Kinase (ATP:GDP), EC 2.7.4.6
   ATP + GDP <=> ADP + GTP  (cytosol)
   Genes: SEEM42N_RS35540 or WP_000963846.1

52. Nucleoside-Diphosphate Kinase (ATP:DIDP), EC 2.7.4.6
   ATP + dIDP <=> ADP + dITP(4-)  (cytosol)
   Genes: WP_000963846.1

53. ATP:nucleoside-phosphate phosphotransferase
   ATP + Nucleoside phosphate <=> ADP + Nucleoside diphosphate  (cytosol)
   Genes: SEEM42N_RS38095 or WP_000046966.1

54. 5-Nucleotidase (dAMP), EC 3.1.3.5, 3.1.3.89
   dAMP(2-) + H2O => 2-deoxyadenosine + phosphate  (cytosol)
   Genes: SEEM42N_RS35060 or SEEM42N_RS28735 or SEEM42N_RS25795

55. Deoxyadenosine Deaminase, EC 3.5.4.4
   2-deoxyadenosine + H2O + H+ => Deoxyinosine + Ammonium  (cytosol)
   Genes: SEEM42N_RS30030 or WP_000565564.1

56. 5-Nucleotidase (AMP), EC 3.1.3.5
   AMP + H2O => Adenosine + phosphate  (cytosol)
   Genes: SEEM42N_RS28735 or SEEM42N_RS35060 or SEEM42N_RS25795

57. Adenosine Kinase, EC 2.7.1.20, 2.7.1.74
   Adenosine + ATP => ADP + AMP + H+  (cytosol)
   Genes: WP_001270919.1 or SEEM42N_RS45630

58. 5-Nucleotidase (dGMP), EC 3.1.3.5, 3.1.3.89
   dGMP + H2O => Deoxyguanosine + phosphate  (cytosol)
   Genes: SEEM42N_RS25795 or SEEM42N_RS35060 or SEEM42N_RS28735

59. 3, 5-Cyclic-Nucleotide Phosphodiesterase, EC 3.1.4.17, 3.1.4.35
   3,5-cyclic GMP(1-) + H2O => GMP + H+  (cytosol)
   Genes: SEEM42N_RS26305

60. Guanylate Kinase (GMP:ATP), EC 2.7.4.8
   ATP + GMP <=> ADP + GDP  (cytosol)
   Genes: (SEEM42N_RS38095 or WP_000046966.1) or (WP_000046966.1 or SEEM42N_RS38095)

61. guanylate kinase (GMPdATP), EC 2.7.4.8
   dATP + GMP <=> dADP + GDP  (cytosol)
   Genes: WP_000046966.1 or SEEM42N_RS38095

62. adenylate kinase (dATP)
   AMP + dATP <=> ADP + dADP  (cytosol)
   Genes: 763921.3.342_17.peg

63. Nucleoside-Diphosphate Kinase (ATP:dADP), EC 2.7.4.6
   ATP + dADP <=> ADP + dATP  (cytosol)
   Genes: SEEM42N_RS35540 or WP_000963846.1

64. ATP:AMP Phosphotransferase Ec:2.7.4.11
   ATP + dAMP(2-) <=> ADP + dADP  (cytosol)
   Genes: SEEM42N_RS25765 or WP_001220239.1

65. GMP Reductase, EC 1.7.1.7
   GMP + 2 H+ + NADPH => IMP + NADP+ + Ammonium  (cytosol)
   Genes: 763921.3.4562.peg

66. Adenylosuccinate Synthase, EC 6.3.4.4
   L-aspartate + GTP + IMP => N6-(1,2-Dicarboxyethyl)-AMP + GDP + 2 H+ + phosphate  (cytosol)
   Genes: 763921.3.3930.peg

67. IMP Dehydrogenase, EC 1.1.1.205
   H2O + IMP + NAD+ => H+ + NADH + Xanthosine 5-phosphate  (cytosol)
   Genes: 763921.3.2436_19.peg

68. GMP Synthase, EC 6.3.5.2
   ATP + L-glutamine + H2O + Xanthosine 5-phosphate => AMP + L-glutamate + GMP + 2 H+ + Diphosphate  (cytosol)
   Genes: 763921.3.2435_17.peg

69. 5-Nucleotidase (GMP), EC 3.1.3.5
   GMP + H2O => Guanosine + phosphate  (cytosol)
   Genes: SEEM42N_RS28735 or SEEM42N_RS35060 or SEEM42N_RS25795

70. Guanosine ribohydrolase, EC 3.2.2.1
   Guanosine + H2O => Guanine + D-ribose  (cytosol)
   Genes: SEEM42N_RS28815

71. guanosine kinase, EC 2.7.1.73
   ATP + Guanosine => ADP + GMP + H+  (cytosol)
   Genes: SEEM42N_RS25780

72. Guanosine Aminohydrolase, EC 3.5.4.15
   Guanosine + H2O + H+ <=> Ammonium + xanthosine  (cytosol)
   Genes: SEEM42N_RS31300

73. Xanthosine hydrolase, EC 3.2.2.8
   H2O + xanthosine => D-ribose + Xanthine  (cytosol)
   Genes: SEEM42N_RS28815

74. 5-Nucleotidase (XMP), EC 3.1.3.5
   H2O + Xanthosine 5-phosphate => phosphate + xanthosine  (cytosol)
   Genes: SEEM42N_RS25795 or SEEM42N_RS35060 or SEEM42N_RS28735

75. Ribonucleoside-Diphosphate Reductase (ADP), EC 1.17.4.1
   ADP + Reduced thioredoxin => dADP + H2O + Oxidized thioredoxin  (cytosol)
   Genes: SEEM42N_RS25070 or (SEEM42N_RS40450 and SEEM42N_RS40455 and SEEM42N_RS40445) or SEEM42N_RS25075

76. Ribonucleoside-Diphosphate Reductase (GDP), EC 1.17.4.1
   GDP + Reduced thioredoxin => dGDP + H2O + Oxidized thioredoxin  (cytosol)
   Genes: SEEM42N_RS25070 or (SEEM42N_RS40455 and SEEM42N_RS40445 and SEEM42N_RS40450) or SEEM42N_RS25075

77. Ribonucleoside-Diphosphate Reductase (UDP), EC 1.17.4.1
   Reduced thioredoxin + UDP => dUDP + H2O + Oxidized thioredoxin  (cytosol)
   Genes: SEEM42N_RS25070 or (SEEM42N_RS40450 and SEEM42N_RS40445 and SEEM42N_RS40455) or SEEM42N_RS25075

78. ribonucleoside-triphosphate reductase (ATP), EC 1.17.4.2
   ATP + Reduced thioredoxin => dATP + H2O + Oxidized thioredoxin  (cytosol)
   Genes: SEEM42N_RS43045

79. ribonucleoside-triphosphate reductase (GTP), EC 1.17.4.2
   GTP + Reduced thioredoxin => dGTP + H2O + Oxidized thioredoxin  (cytosol)
   Genes: SEEM42N_RS43045

80. Sulfate Adenylyltransferase, EC 2.7.7.4
   ATP + H+ + sulfate => 5-adenylyl sulfate(2-) + Diphosphate  (cytosol)
   Genes: 763921.3.3321_10.peg or 763921.3.3322_9.peg

81. Adenylyl-Sulfate Kinase, EC 2.7.1.25
   5-adenylyl sulfate(2-) + ATP => ADP + H+ + Phosphoadenosine phosphosulfate  (cytosol)
   Genes: 763921.3.3323.peg

82. 3, 5-Bisphosphate Nucleotidase (Paps), EC 3.1.3.7
   H2O + Phosphoadenosine phosphosulfate => 5-adenylyl sulfate(2-) + phosphate  (cytosol)
   Genes: WP_001241923.1

83. Thymidine Kinase (ATP:Thymidine), EC 2.7.1.145, 2.7.1.21
   ATP + Thymidine => ADP + dTMP + H+  (cytosol)
   Genes: (WP_000068097.1 or SEEM42N_RS30625) or WP_001173661.1

84. UMP Kinase, EC 2.7.4.14, 2.7.4.22, 2.7.4.4
   ATP + UMP <=> ADP + UDP  (cytosol)
   Genes: (SEEM42N_RS25765 or WP_001220239.1) or (WP_000046966.1 or SEEM42N_RS38095)

85. ITPcytidine 5-phosphotransferase, EC 2.7.4.14
   Cytidine + ITP(3-) => CMP + H+ + IDP(3-)  (cytosol)
   Genes: (WP_000125007.1 or SEEM42N_RS32885) or (WP_000806772.1 or SEEM42N_RS32365)

86. Nucleoside-Diphosphate Kinase (ATP:IDP), EC 2.7.4.6
   ATP + IDP(3-) <=> ADP + ITP(3-)  (cytosol)
   Genes: SEEM42N_RS35540 or WP_000963846.1